Pathway: Biosynthesis of secondary metabolites - Acetobacter orientalis (part 2 of 2)
KEGG pathway aot01110
Organism: Acetobacter orientalis (Prokaryotes > Bacteria > Alphaproteobacteria > Acetobacter)
Projected from a reference pathway through KEGG orthologs, so not all of it need apply to this organism.

[Further reactions]
Acetate <=> Acetyl-CoA. ATP + Acetate + CoA <=> AMP + Diphosphate + Acetyl-CoA (R00235, EC 6.2.1.1). Catalysed by acetyl-CoA synthetase: AcetOri_orf00623, AcetOri_orf01630.
Malonyl-CoA <=> Dodecanoyl-[acyl-carrier protein]. Malonyl-CoA + Acetyl-CoA <=> Dodecanoyl-[acyl-carrier protein] (R11671). Catalysed by 3-oxoacyl-[acyl-carrier protein] reductase: AcetOri_orf00388, AcetOri_orf02556, AcetOri_orf04017; enoyl-[acyl-carrier protein] reductase I: AcetOri_orf00342; [acyl-carrier-protein] S-malonyltransferase: AcetOri_orf00389.
L-Aspartate <=> Oxaloacetate. L-Aspartate + 2-Oxoglutarate <=> Oxaloacetate + L-Glutamate (R00355, EC 2.6.1.1). Catalysed by aspartate aminotransferase: AcetOri_orf04558, AcetOri_orf04562.
Oxaloacetate <=> Phosphoenolpyruvate. ATP + Oxaloacetate <=> ADP + Phosphoenolpyruvate + CO2 (R00341, EC 4.1.1.49). Catalysed by phosphoenolpyruvate carboxykinase (ATP): AcetOri_orf00686.
Pyruvate <=> Phosphoenolpyruvate. ATP + Pyruvate <=> ADP + Phosphoenolpyruvate (R00200, EC 2.7.1.40). Catalysed by pyruvate kinase: AcetOri_orf04072.
Pyruvate <=> Acetyl-CoA. Pyruvate + CoA + NAD+ <=> Acetyl-CoA + CO2 + NADH + H+ (R00209, EC 1.2.1.104). Catalysed by pyruvate dehydrogenase E1 component subunit alpha: AcetOri_orf00448; pyruvate dehydrogenase E1 component subunit beta: AcetOri_orf00447; dihydrolipoyl dehydrogenase: AcetOri_orf00445, AcetOri_orf01494; pyruvate dehydrogenase E2 component (dihydrolipoyllysine-residue acetyltransferase): AcetOri_orf00446, AcetOri_orf04023.
3,4-Dihydroxy-L-phenylalanine <=> Dopamine. 3,4-Dihydroxy-L-phenylalanine <=> Dopamine + CO2 (R02080, EC 4.1.1.28). Catalysed by aromatic-L-amino-acid/L-tryptophan decarboxylase: AcetOri_orf00274.
Dopamine <=> 3,4-Dihydroxyphenylacetaldehyde. Dopamine + H2O + Oxygen <=> 3,4-Dihydroxyphenylacetaldehyde + Ammonia + Hydrogen peroxide (R04300, EC 1.4.3.4). Catalysed by monoamine oxidase: AcetOri_orf02412.
L-Tyrosine <=> 3-(4-Hydroxyphenyl)pyruvate. L-Tyrosine + 2-Oxoglutarate <=> 3-(4-Hydroxyphenyl)pyruvate + L-Glutamate (R00734, EC 2.6.1.1, 2.6.1.9). Catalysed by aspartate aminotransferase: AcetOri_orf04558, AcetOri_orf04562; histidinol-phosphate aminotransferase: AcetOri_orf01931.
L-Tyrosine <=> Tyramine. L-Tyrosine <=> Tyramine + CO2 (R00736, EC 4.1.1.28). Catalysed by aromatic-L-amino-acid/L-tryptophan decarboxylase: AcetOri_orf00274.
Dimethylallyl diphosphate <=> tRNA containing 6-isopentenyladenosine. Dimethylallyl diphosphate + tRNA adenine <=> Diphosphate + tRNA containing 6-isopentenyladenosine (R01122, EC 2.5.1.75). Catalysed by tRNA dimethylallyltransferase: AcetOri_orf04638.
Dimethylallyl diphosphate <=> 1-Hydroxy-2-methyl-2-butenyl 4-diphosphate. Dimethylallyl diphosphate + 2 Oxidized ferredoxin + H2O <=> 1-Hydroxy-2-methyl-2-butenyl 4-diphosphate + 2 Reduced ferredoxin + 2 H+ (R08210, EC 1.17.7.4). Catalysed by 4-hydroxy-3-methylbut-2-en-1-yl diphosphate reductase: AcetOri_orf04507.
Menaquinone <=> Menaquinol. Menaquinone + H+ + NADH <=> Menaquinol + NAD+ (R02964, EC 1.6.5.2). Catalysed by NAD(P)H dehydrogenase (quinone): AcetOri_orf01391.
Phylloquinol <=> Phylloquinone. Phylloquinone + NADH + H+ <=> Phylloquinol + NAD+ (R03816, EC 1.6.5.2). Catalysed by NAD(P)H dehydrogenase (quinone): AcetOri_orf01391.
(S)-2-Acetolactate <=> (R)-Acetoin. (S)-2-Acetolactate <=> (R)-Acetoin + CO2 (R02948, EC 4.1.1.5). Catalysed by acetolactate decarboxylase: AcetOri_orf02092.
Diacetyl <=> (S)-Acetoin. Diacetyl + NADH + H+ <=> (S)-Acetoin + NAD+ (R09078, EC 1.1.1.304). Catalysed by meso-butanediol dehydrogenase / (S,S)-butanediol dehydrogenase / diacetyl reductase: AcetOri_orf02728.
2-Oxoglutarate <=> Succinyl-CoA. 2-Oxoglutarate + CoA + NAD+ <=> Succinyl-CoA + CO2 + NADH + H+ (R08549, EC 1.2.1.105). Catalysed by 2-oxoglutarate dehydrogenase E1 component: AcetOri_orf01501; dihydrolipoyl dehydrogenase: AcetOri_orf00445, AcetOri_orf01494; 2-oxoglutarate dehydrogenase E2 component (dihydrolipoamide succinyltransferase): AcetOri_orf01496.
L-Glutamate <=> 2-Oxoglutarate. 2 L-Glutamate + NADP+ <=> L-Glutamine + 2-Oxoglutarate + NADPH + H+ (R00114, EC 1.4.1.13). Catalysed by glutamate synthase (NADPH) large chain: AcetOri_orf04500; glutamate synthase (NADPH) small chain: AcetOri_orf04498.
L-Glutamate <=> L-Glutamyl 5-phosphate. ATP + L-Glutamate <=> ADP + L-Glutamyl 5-phosphate (R00239, EC 2.7.2.11). Catalysed by glutamate 5-kinase: AcetOri_orf04720.
L-Glutamate <=> N-Acetyl-L-glutamate. Acetyl-CoA + L-Glutamate <=> CoA + N-Acetyl-L-glutamate (R00259, EC 2.3.1.1). Catalysed by glutamate N-acetyltransferase / amino-acid N-acetyltransferase: AcetOri_orf02956.
N-Acetyl-L-glutamate <=> N-Acetyl-L-glutamate 5-phosphate. ATP + N-Acetyl-L-glutamate <=> ADP + N-Acetyl-L-glutamate 5-phosphate (R02649, EC 2.7.2.8). Catalysed by acetylglutamate kinase: AcetOri_orf01712.
Uroporphyrinogen I <=> Coproporphyrinogen I. Uroporphyrinogen I <=> Coproporphyrinogen I + 4 CO2 (R04972, EC 4.1.1.37). Catalysed by uroporphyrinogen decarboxylase: AcetOri_orf03027.
Heme <=> Heme O. Heme + H2O + trans,trans-Farnesyl diphosphate <=> Heme O + Diphosphate (R07411, EC 2.5.1.141). Catalysed by heme o synthase: AcetOri_orf01092.
3-Phospho-D-glycerate <=> 3-Phospho-D-glyceroyl phosphate. ATP + 3-Phospho-D-glycerate <=> ADP + 3-Phospho-D-glyceroyl phosphate (R01512, EC 2.7.2.3). Catalysed by phosphoglycerate kinase: AcetOri_orf03086.
3-Phospho-D-glycerate <=> 3-Phosphonooxypyruvate. 3-Phospho-D-glycerate + NAD+ <=> 3-Phosphonooxypyruvate + NADH + H+ (R01513, EC 1.1.1.95). Catalysed by D-3-phosphoglycerate dehydrogenase / 2-oxoglutarate reductase: AcetOri_orf00411.
L-Serine <=> Pyruvate. L-Serine <=> Pyruvate + Ammonia (R00220, EC 4.3.1.19). Catalysed by threonine dehydratase: AcetOri_orf00793.
L-Serine <=> O-Phospho-L-serine. O-Phospho-L-serine + H2O <=> L-Serine + Orthophosphate (R00582, EC 3.1.3.3). Catalysed by phosphoserine phosphatase: AcetOri_orf04636.
O-Phospho-L-serine <=> 3-Phosphonooxypyruvate. O-Phospho-L-serine + 2-Oxoglutarate <=> 3-Phosphonooxypyruvate + L-Glutamate (R04173, EC 2.6.1.52). Catalysed by phosphoserine aminotransferase: AcetOri_orf03062.
L-Cystathionine <=> L-Homocysteine. L-Cystathionine + H2O <=> L-Homocysteine + Ammonia + Pyruvate (R01286, EC 4.4.1.13). Catalysed by cysteine-S-conjugate beta-lyase: AcetOri_orf00413.
L-Homocysteine <=> L-Methionine. 5-Methyltetrahydrofolate + L-Homocysteine <=> Tetrahydrofolate + L-Methionine (R00946, EC 2.1.1.13). Catalysed by 5-methyltetrahydrofolate--homocysteine methyltransferase: AcetOri_orf03512.
2-(2'-Methylthio)ethylmalic acid <=> 3-(2'-Methylthio)ethylmalic acid (R08620, EC 4.2.1.170). Catalysed by 3-isopropylmalate/(R)-2-methylmalate dehydratase large subunit: AcetOri_orf01145.
2-Oxo-5-methylthiopentanoic acid <=> Homomethionine. 2-Oxo-5-methylthiopentanoic acid + L-Amino acid <=> Homomethionine + 2-Oxo acid (R08622, EC 2.6.1.-). Catalysed by branched-chain amino acid aminotransferase: AcetOri_orf01837, AcetOri_orf04596.
L-Homocysteine <=> L-Methionine. 5-Methyltetrahydropteroyltri-L-glutamate + L-Homocysteine <=> Tetrahydropteroyltri-L-glutamate + L-Methionine (R04405, EC 2.1.1.14). Catalysed by 5-methyltetrahydropteroyltriglutamate--homocysteine methyltransferase: AcetOri_orf04819.
D-Glycerate <=> 2-Phospho-D-glycerate. D-Glycerate + ATP <=> 2-Phospho-D-glycerate + ADP (R08572, EC 2.7.1.165). Catalysed by glycerate 2-kinase: AcetOri_orf03222.
2-Phospho-D-glycerate <=> Phosphoenolpyruvate. 2-Phospho-D-glycerate <=> Phosphoenolpyruvate + H2O (R00658, EC 4.2.1.11). Catalysed by enolase 1/2/3: AcetOri_orf00253.
2-Phospho-D-glycerate <=> 3-Phospho-D-glycerate (R01518, EC 5.4.2.11, 5.4.2.12). Catalysed by 2,3-bisphosphoglycerate-independent phosphoglycerate mutase: AcetOri_orf00043; 2,3-bisphosphoglycerate-dependent phosphoglycerate mutase: AcetOri_orf01420.
Ammonia <=> L-Glutamine. L-Glutamine + H2O <=> L-Glutamate + Ammonia (R00256, EC 3.5.1.2, 6.3.5.5). Catalysed by carbamoyl-phosphate synthase large subunit: AcetOri_orf00790; carbamoyl-phosphate synthase small subunit: AcetOri_orf00787; phosphoribosylformylglycinamidine synthase subunit PurQ / glutaminase: AcetOri_orf00428.
L-Proline <=> (S)-1-Pyrroline-5-carboxylate. L-Proline + NAD+ <=> (S)-1-Pyrroline-5-carboxylate + NADH + H+ (R01248, EC 1.5.1.2). Catalysed by pyrroline-5-carboxylate reductase: AcetOri_orf02968.
L-Proline <=> (S)-1-Pyrroline-5-carboxylate. L-Proline + NADP+ <=> (S)-1-Pyrroline-5-carboxylate + NADPH + H+ (R01251, EC 1.5.1.2). Catalysed by pyrroline-5-carboxylate reductase: AcetOri_orf02968.
L-Proline <=> (S)-1-Pyrroline-5-carboxylate. L-Proline + Quinone <=> (S)-1-Pyrroline-5-carboxylate + Hydroquinone (R01253, EC 1.5.5.2). Catalysed by RHH-type transcriptional regulator, proline utilization regulon repressor / proline dehydrogenase / delta 1-pyrroline-5-carboxylate dehydrogenase: AcetOri_orf01640.
ATP + Glycerol <=> ADP + sn-Glycerol 3-phosphate (R00847, EC 2.7.1.30). Catalysed by glycerol kinase: AcetOri_orf00497.
CDP-diacylglycerol <=> Phosphatidylserine. CDP-diacylglycerol + L-Serine <=> CMP + Phosphatidylserine (R01800, EC 2.7.8.8). Catalysed by CDP-diacylglycerol---serine O-phosphatidyltransferase: AcetOri_orf01457.
Phosphatidylserine <=> Phosphatidylethanolamine. Phosphatidylserine <=> Phosphatidylethanolamine + CO2 (R02055, EC 4.1.1.65). Catalysed by phosphatidylserine decarboxylase: AcetOri_orf01455.
Phosphatidate <=> CDP-diacylglycerol. CTP + Phosphatidate <=> Diphosphate + CDP-diacylglycerol (R01799, EC 2.7.7.41). Catalysed by phosphatidate cytidylyltransferase: AcetOri_orf01736.
Phosphatidate <=> 1-Acyl-sn-glycerol 3-phosphate. Phosphatidate + CoA <=> 1-Acyl-sn-glycerol 3-phosphate + Acyl-CoA (R02241, EC 2.3.1.51). Catalysed by 1-acyl-sn-glycerol-3-phosphate acyltransferase: AcetOri_orf01476.
Phosphatidylcholine <=> 1,2-Diacyl-sn-glycerol. Phosphatidylcholine + H2O <=> 1,2-Diacyl-sn-glycerol + Choline phosphate (R01312, EC 3.1.4.3). Catalysed by phospholipase C: AcetOri_orf01897, AcetOri_orf03899, AcetOri_orf04800.
Phosphatidylethanolamine <=> 1,2-Diacyl-sn-glycerol. Phosphatidylethanolamine + H2O <=> 1,2-Diacyl-sn-glycerol + Ethanolamine phosphate (R02052, EC 3.1.4.3). Catalysed by phospholipase C: AcetOri_orf01897, AcetOri_orf03899, AcetOri_orf04800.
Phosphatidylethanolamine <=> Phosphatidyl-N-methylethanolamine. S-Adenosyl-L-methionine + Phosphatidylethanolamine <=> S-Adenosyl-L-homocysteine + Phosphatidyl-N-methylethanolamine (R02056, EC 2.1.1.17). Catalysed by phosphatidylethanolamine/phosphatidyl-N-methylethanolamine N-methyltransferase: AcetOri_orf01095.
Phosphatidyl-N-methylethanolamine <=> Phosphatidyl-N-dimethylethanolamine. S-Adenosyl-L-methionine + Phosphatidyl-N-methylethanolamine <=> S-Adenosyl-L-homocysteine + Phosphatidyl-N-dimethylethanolamine (R03424, EC 2.1.1.71). Catalysed by phosphatidylethanolamine/phosphatidyl-N-methylethanolamine N-methyltransferase: AcetOri_orf01095.
Phosphatidyl-N-dimethylethanolamine <=> Phosphatidylcholine. S-Adenosyl-L-methionine + Phosphatidyl-N-dimethylethanolamine <=> S-Adenosyl-L-homocysteine + Phosphatidylcholine (R01320, EC 2.1.1.71). Catalysed by phosphatidylethanolamine/phosphatidyl-N-methylethanolamine N-methyltransferase: AcetOri_orf01095.
ADP <=> ATP. ATP + NDP <=> ADP + Nucleoside triphosphate (R00331, EC 2.7.4.6). Catalysed by nucleoside-diphosphate kinase: AcetOri_orf04539.
L-Glutamate 5-semialdehyde <=> L-Glutamyl 5-phosphate. L-Glutamate 5-semialdehyde + Orthophosphate + NADP+ <=> L-Glutamyl 5-phosphate + NADPH + H+ (R03313, EC 1.2.1.41). Catalysed by glutamate-5-semialdehyde dehydrogenase: AcetOri_orf02103.
N-Acetyl-L-glutamate 5-semialdehyde <=> N-Acetyl-L-glutamate 5-phosphate. N-Acetyl-L-glutamate 5-semialdehyde + Orthophosphate + NADP+ <=> N-Acetyl-L-glutamate 5-phosphate + NADPH + H+ (R03443, EC 1.2.1.38). Catalysed by N-acetyl-gamma-glutamyl-phosphate reductase: AcetOri_orf03592.
L-Ornithine <=> Putrescine. L-Ornithine <=> Putrescine + CO2 (R00670, EC 4.1.1.17). Catalysed by ornithine decarboxylase: AcetOri_orf02718.
S-Adenosylmethioninamine + Putrescine <=> Spermidine. S-Adenosylmethioninamine + Putrescine <=> 5'-Methylthioadenosine + Spermidine (R01920, EC 2.5.1.16). Catalysed by spermidine synthase: AcetOri_orf03563.
sn-Glycerol 3-phosphate <=> Glycerone phosphate. sn-Glycerol 3-phosphate + NAD+ <=> Glycerone phosphate + NADH + H+ (R00842, EC 1.1.1.94). Catalysed by glycerol-3-phosphate dehydrogenase (NAD(P)+): AcetOri_orf02025.
sn-Glycerol 3-phosphate <=> Glycerone phosphate. sn-Glycerol 3-phosphate + NADP+ <=> Glycerone phosphate + NADPH + H+ (R00844, EC 1.1.1.94). Catalysed by glycerol-3-phosphate dehydrogenase (NAD(P)+): AcetOri_orf02025.
sn-Glycerol 3-phosphate <=> Glycerone phosphate. sn-Glycerol 3-phosphate + FAD <=> Glycerone phosphate + FADH2 (R00848, EC 1.1.5.3). Catalysed by glycerol-3-phosphate dehydrogenase: AcetOri_orf00499.
sn-Glycerol 3-phosphate <=> 1-Acyl-sn-glycerol 3-phosphate. Acyl phosphate + sn-Glycerol 3-phosphate <=> 1-Acyl-sn-glycerol 3-phosphate + Orthophosphate (R12241, EC 2.3.1.275). Catalysed by acyl phosphate:glycerol-3-phosphate acyltransferase: AcetOri_orf01526.
D-Ribulose 5-phosphate <=> D-Xylulose 5-phosphate (R01529, EC 5.1.3.1). Catalysed by ribulose-phosphate 3-epimerase: AcetOri_orf04883.
2-Polyprenyl-6-methoxyphenol <=> 2-Polyprenyl-6-methoxy-1,4-benzoquinone. 2-Polyprenyl-6-methoxyphenol + Oxygen <=> 2-Polyprenyl-6-methoxy-1,4-benzoquinone + H2O (R08773, EC 1.14.13.-). Catalysed by 2-octaprenyl-6-methoxyphenol hydroxylase: AcetOri_orf01290.
2-Polyprenyl-6-methoxy-1,4-benzoquinone <=> 2-Polyprenyl-3-methyl-6-methoxy-1,4-benzoquinone. 2-Polyprenyl-6-methoxy-1,4-benzoquinone + S-Adenosyl-L-methionine <=> 2-Polyprenyl-3-methyl-6-methoxy-1,4-benzoquinone + S-Adenosyl-L-homocysteine (R08774). Catalysed by demethylmenaquinone methyltransferase / 2-methoxy-6-polyprenyl-1,4-benzoquinol methylase: AcetOri_orf00479, AcetOri_orf02572.
D-Fructose 1,6-bisphosphate <=> Glycerone phosphate + D-Glyceraldehyde 3-phosphate (R01068, EC 4.1.2.13). Catalysed by fructose-bisphosphate aldolase, class I: AcetOri_orf02277.
D-Glyceraldehyde 3-phosphate <=> Glycerone phosphate (R01015, EC 5.3.1.1). Catalysed by triosephosphate isomerase (TIM): AcetOri_orf00461.
D-Glyceraldehyde 3-phosphate <=> 3-Phospho-D-glyceroyl phosphate. D-Glyceraldehyde 3-phosphate + Orthophosphate + NAD+ <=> 3-Phospho-D-glyceroyl phosphate + NADH + H+ (R01061, EC 1.2.1.12). Catalysed by glyceraldehyde 3-phosphate dehydrogenase (phosphorylating): AcetOri_orf03087.
D-Glyceraldehyde 3-phosphate + D-Fructose 6-phosphate <=> D-Erythrose 4-phosphate + D-Xylulose 5-phosphate. D-Fructose 6-phosphate + D-Glyceraldehyde 3-phosphate <=> D-Erythrose 4-phosphate + D-Xylulose 5-phosphate (R01067, EC 2.2.1.1). Catalysed by transketolase: AcetOri_orf01935, AcetOri_orf03088.
D-Glyceraldehyde 3-phosphate + Sedoheptulose 7-phosphate <=> D-Xylulose 5-phosphate + D-Ribose 5-phosphate. Sedoheptulose 7-phosphate + D-Glyceraldehyde 3-phosphate <=> D-Ribose 5-phosphate + D-Xylulose 5-phosphate (R01641, EC 2.2.1.1). Catalysed by transketolase: AcetOri_orf01935, AcetOri_orf03088.
D-Ribose 5-phosphate <=> 5-Phospho-alpha-D-ribose 1-diphosphate. ATP + D-Ribose 5-phosphate <=> AMP + 5-Phospho-alpha-D-ribose 1-diphosphate (R01049, EC 2.7.6.1). Catalysed by ribose-phosphate pyrophosphokinase: AcetOri_orf02133.
D-Glyceraldehyde 3-phosphate + Sedoheptulose 7-phosphate <=> D-Erythrose 4-phosphate + D-Fructose 6-phosphate. Sedoheptulose 7-phosphate + D-Glyceraldehyde 3-phosphate <=> D-Erythrose 4-phosphate + D-Fructose 6-phosphate (R08575, EC 2.2.1.2). Catalysed by transaldolase / glucose-6-phosphate isomerase: AcetOri_orf01936.
D-Fructose 6-phosphate <=> D-Fructose 1,6-bisphosphate. D-Fructose 1,6-bisphosphate + H2O <=> D-Fructose 6-phosphate + Orthophosphate (R00762, EC 3.1.3.11). Catalysed by fructose-1,6-bisphosphatase II / sedoheptulose-1,7-bisphosphatase: AcetOri_orf01801.
2-Oxoadipate <=> Glutaryl-CoA. 2-Oxoadipate + CoA + NAD+ <=> Glutaryl-CoA + CO2 + NADH + H+ (R01933, EC 1.2.1.-). Catalysed by dihydrolipoyl dehydrogenase: AcetOri_orf00445, AcetOri_orf01494; 2-oxoglutarate dehydrogenase E2 component (dihydrolipoamide succinyltransferase): AcetOri_orf01496.
Indole <=> L-Tryptophan. L-Serine + Indole <=> L-Tryptophan + H2O (R00674, EC 4.2.1.20). Catalysed by tryptophan synthase alpha chain: AcetOri_orf03404; tryptophan synthase beta chain: AcetOri_orf03402.
S-Adenosyl-L-methionine <=> S-Adenosylmethioninamine. S-Adenosyl-L-methionine + H+ <=> S-Adenosylmethioninamine + CO2 (R00178, EC 4.1.1.50). Catalysed by S-adenosylmethionine decarboxylase: AcetOri_orf03562.
Shikimate <=> 3-Dehydroshikimate. Shikimate + PQQ <=> 3-Dehydroshikimate + PQQH2 (R02415, EC 1.1.5.8). Catalysed by quinate dehydrogenase (quinone): AcetOri_orf04113.
L-Arginine <=> Urea + L-Ornithine. L-Arginine + H2O <=> L-Ornithine + Urea (R00551, EC 3.5.3.1). Catalysed by arginase: AcetOri_orf04806.
Urea <=> Urea-1-carboxylate. ATP + Urea + HCO3- <=> ADP + Orthophosphate + Urea-1-carboxylate (R00774, EC 6.3.4.6). Catalysed by urea/guanidine carboxylase: AcetOri_orf04249.
Urea-1-carboxylate <=> CO2. Urea-1-carboxylate + H2O <=> 2 CO2 + 2 Ammonia (R00005, EC 3.5.1.54). Catalysed by allophanate hydrolase: AcetOri_orf04250.
Prephenate <=> 3-(4-Hydroxyphenyl)pyruvate. Prephenate + NAD+ <=> 3-(4-Hydroxyphenyl)pyruvate + CO2 + NADH + H+ (R01728, EC 1.3.1.12). Catalysed by cyclohexadieny/prephenate dehydrogenase: AcetOri_orf02389.
Isocitrate <=> 2-Oxoglutarate. Isocitrate + NAD+ <=> 2-Oxoglutarate + CO2 + NADH + H+ (R00709, EC 1.1.1.41). Catalysed by isocitrate dehydrogenase (NAD+): AcetOri_orf00130.
Isocitrate <=> Oxalosuccinate. Isocitrate + NADP+ <=> Oxalosuccinate + NADPH + H+ (R01899, EC 1.1.1.42). Catalysed by isocitrate dehydrogenase: AcetOri_orf04365.
Oxalosuccinate <=> 2-Oxoglutarate. Oxalosuccinate <=> 2-Oxoglutarate + CO2 (R00268, EC 1.1.1.42). Catalysed by isocitrate dehydrogenase: AcetOri_orf04365.
(S)-Malate <=> Oxaloacetate. (S)-Malate + Quinone <=> Oxaloacetate + Hydroquinone (R00361, EC 1.1.5.4). Catalysed by malate dehydrogenase (quinone): AcetOri_orf00347.
(S)-Malate <=> Fumarate. (S)-Malate <=> Fumarate + H2O (R01082, EC 4.2.1.2). Catalysed by fumarate hydratase, class I: AcetOri_orf02668; fumarate hydratase, class II: AcetOri_orf00108.
alpha-D-Glucose 6-phosphate <=> beta-D-Glucose 6-phosphate (R02739, EC 5.3.1.9). Catalysed by transaldolase / glucose-6-phosphate isomerase: AcetOri_orf01936.
beta-D-Glucose 6-phosphate <=> D-Glucono-1,5-lactone 6-phosphate. beta-D-Glucose 6-phosphate + NADP+ <=> D-Glucono-1,5-lactone 6-phosphate + NADPH + H+ (R02736, EC 1.1.1.363, 1.1.1.49). Catalysed by glucose-6-phosphate 1-dehydrogenase: AcetOri_orf04714.
D-Glucono-1,5-lactone 6-phosphate <=> 6-Phospho-D-gluconate. D-Glucono-1,5-lactone 6-phosphate + H2O <=> 6-Phospho-D-gluconate (R02035, EC 3.1.1.31). Catalysed by 6-phosphogluconolactonase: AcetOri_orf01944; 6-phosphogluconolactonase: AcetOri_orf00298.
6-Phospho-D-gluconate <=> D-Ribulose 5-phosphate. 6-Phospho-D-gluconate + NADP+ <=> D-Ribulose 5-phosphate + CO2 + NADPH + H+ (R01528, EC 1.1.1.44). Catalysed by 6-phosphogluconate dehydrogenase: AcetOri_orf01937.
6-Phospho-D-gluconate <=> D-Ribulose 5-phosphate. 6-Phospho-D-gluconate + NAD+ <=> D-Ribulose 5-phosphate + CO2 + NADH + H+ (R10221, EC 1.1.1.343). Catalysed by 6-phosphogluconate dehydrogenase: AcetOri_orf01937.
beta-D-Glucose 6-phosphate <=> D-Glucono-1,5-lactone 6-phosphate. beta-D-Glucose 6-phosphate + NAD+ <=> D-Glucono-1,5-lactone 6-phosphate + NADH + H+ (R10907, EC 1.1.1.363). Catalysed by glucose-6-phosphate 1-dehydrogenase: AcetOri_orf04714.
alpha-D-Glucose 6-phosphate <=> beta-D-Fructose 6-phosphate (R02740, EC 5.3.1.9). Catalysed by transaldolase / glucose-6-phosphate isomerase: AcetOri_orf01936.
alpha-D-Glucose 6-phosphate <=> D-Fructose 6-phosphate (R13199, EC 5.3.1.9). Catalysed by transaldolase / glucose-6-phosphate isomerase: AcetOri_orf01936.
D-Glucono-1,5-lactone <=> D-Gluconic acid. D-Glucono-1,5-lactone + H2O <=> D-Gluconic acid (R01519, EC 3.1.1.17). Catalysed by gluconolactonase: AcetOri_orf04077.
D-Gluconic acid <=> 6-Phospho-D-gluconate. ATP + D-Gluconic acid <=> ADP + 6-Phospho-D-gluconate (R01737, EC 2.7.1.12). Catalysed by gluconokinase: AcetOri_orf01946.
D-Glucose <=> D-Glucono-1,5-lactone. D-Glucose + Ubiquinone <=> D-Glucono-1,5-lactone + Ubiquinol (R06620, EC 1.1.5.2). Catalysed by quinoprotein glucose dehydrogenase: AcetOri_orf01822, AcetOri_orf02037.
D-Glucose 6-phosphate <=> D-Fructose 6-phosphate (R00771, EC 5.3.1.9). Catalysed by transaldolase / glucose-6-phosphate isomerase: AcetOri_orf01936.
1D-myo-Inositol 3-phosphate <=> myo-Inositol. 1D-myo-Inositol 3-phosphate + H2O <=> myo-Inositol + Orthophosphate (R01187, EC 3.1.3.25). Catalysed by myo-inositol-1(or 4)-monophosphatase: AcetOri_orf00378, AcetOri_orf01270.
alpha,alpha-Trehalose <=> D-Glucose. alpha,alpha-Trehalose + H2O <=> 2 D-Glucose (R00010, EC 3.2.1.28). Catalysed by alpha,alpha-trehalase: AcetOri_orf02821.
L-Homoserine <=> O-Succinyl-L-homoserine. Succinyl-CoA + L-Homoserine <=> CoA + O-Succinyl-L-homoserine (R01777, EC 2.3.1.46). Catalysed by homoserine O-acetyltransferase/O-succinyltransferase: AcetOri_orf01762.
Succinate <=> Fumarate. Quinone + Succinate <=> Hydroquinone + Fumarate (R02164, EC 1.3.5.1). Catalysed by succinate dehydrogenase flavoprotein subunit: AcetOri_orf03078; succinate dehydrogenase iron-sulfur subunit: AcetOri_orf03079; succinate dehydrogenase cytochrome b subunit: AcetOri_orf03075; succinate dehydrogenase membrane anchor subunit: AcetOri_orf03076.
Succinate <=> Succinyl-CoA. Succinyl-CoA + Acetate <=> Acetyl-CoA + Succinate (R10343, EC 2.8.3.18). Catalysed by succinyl-CoA:acetate CoA-transferase: AcetOri_orf00197, AcetOri_orf04795.
L-Threonine <=> Glycine. L-Threonine <=> Glycine + Acetaldehyde (R00751, EC 4.1.2.48). Catalysed by threonine aldolase: AcetOri_orf02108.
L-Threonine <=> 2-Oxobutanoate. L-Threonine <=> 2-Oxobutanoate + Ammonia (R00996, EC 4.3.1.19). Catalysed by threonine dehydratase: AcetOri_orf00793.
Fe-coproporphyrin III <=> Coproporphyrin III. Fe-coproporphyrin III + 2 H+ <=> Coproporphyrin III + Fe2+ (R11329, EC 4.99.1.9). Catalysed by protoporphyrin/coproporphyrin ferrochelatase: AcetOri_orf03372.
Aminofructose 6-phosphate <=> Iminoerythrose 4-phosphate. Aminofructose 6-phosphate + D-Ribose 5-phosphate <=> Iminoerythrose 4-phosphate + Sedoheptulose 7-phosphate (R06590, EC 2.2.1.1). Catalysed by transketolase: AcetOri_orf01935, AcetOri_orf03088.
AMP <=> ADP. ATP + AMP <=> 2 ADP (R00127, EC 2.7.4.3). Catalysed by adenylate kinase: AcetOri_orf05038.
IMP <=> 1-(5'-Phosphoribosyl)-5-formamido-4-imidazolecarboxamide. IMP + H2O <=> 1-(5'-Phosphoribosyl)-5-formamido-4-imidazolecarboxamide (R01127, EC 3.5.4.10). Catalysed by phosphoribosylaminoimidazolecarboxamide formyltransferase / IMP cyclohydrolase: AcetOri_orf02211.
IMP <=> Xanthosine 5'-phosphate. IMP + NAD+ + H2O <=> Xanthosine 5'-phosphate + NADH + H+ (R01130, EC 1.1.1.205). Catalysed by IMP dehydrogenase: AcetOri_orf00802.
Xanthosine 5'-phosphate <=> Xanthine. Xanthosine 5'-phosphate + Diphosphate <=> Xanthine + 5-Phospho-alpha-D-ribose 1-diphosphate (R02142, EC 2.4.2.22). Catalysed by xanthine phosphoribosyltransferase: AcetOri_orf01253.
L-Asparagine <=> L-Aspartate. L-Asparagine + H2O <=> L-Aspartate + Ammonia (R00485, EC 3.5.1.1). Catalysed by L-asparaginase: AcetOri_orf00811.
Sulfate <=> Adenylyl sulfate. ATP + Sulfate <=> Diphosphate + Adenylyl sulfate (R00529, EC 2.7.7.4). Catalysed by bifunctional enzyme CysN/CysC: AcetOri_orf00361; sulfate adenylyltransferase subunit 2: AcetOri_orf00360.
L-Asparagine <=> L-Aspartate. ATP + L-Aspartate + L-Glutamine + H2O <=> AMP + Diphosphate + L-Asparagine + L-Glutamate (R00578, EC 6.3.5.4). Catalysed by asparagine synthase (glutamine-hydrolysing): AcetOri_orf01202.
N-Acetylornithine <=> L-Ornithine. N-Acetylornithine + H2O <=> Acetate + L-Ornithine (R00669, EC 3.5.1.16). Catalysed by acetylornithine deacetylase: AcetOri_orf02485.
Ethanol <=> Acetaldehyde. Ethanol + NADP+ <=> Acetaldehyde + NADPH + H+ (R00746, EC 1.1.1.2). Catalysed by alcohol dehydrogenase (NADP+): AcetOri_orf01272.
Ethanol <=> Acetaldehyde. Ethanol + NAD+ <=> Acetaldehyde + NADH + H+ (R00754, EC 1.1.1.1). Catalysed by S-(hydroxymethyl)glutathione dehydrogenase / alcohol dehydrogenase: AcetOri_orf03317.
5-Phosphoribosylamine <=> 5-Phospho-alpha-D-ribose 1-diphosphate. 5-Phosphoribosylamine + Diphosphate + L-Glutamate <=> L-Glutamine + 5-Phospho-alpha-D-ribose 1-diphosphate + H2O (R01072, EC 2.4.2.14). Catalysed by amidophosphoribosyltransferase: AcetOri_orf03503.
L-Leucine <=> 4-Methyl-2-oxopentanoate. L-Leucine + 2-Oxoglutarate <=> 4-Methyl-2-oxopentanoate + L-Glutamate (R01090, EC 2.6.1.42). Catalysed by branched-chain amino acid aminotransferase: AcetOri_orf01837, AcetOri_orf04596.
alpha-D-Glucose <=> beta-D-Glucose (R01602, EC 5.1.3.3). Catalysed by aldose 1-epimerase: AcetOri_orf01816.
Apo-[acyl-carrier protein] <=> Acyl-carrier protein. CoA + Apo-[acyl-carrier protein] <=> Adenosine 3',5'-bisphosphate + Acyl-carrier protein (R01625, EC 2.7.8.7). Catalysed by holo-[acyl-carrier protein] synthase: AcetOri_orf01746.
N-Acetylornithine <=> N-Acetyl-L-glutamate 5-semialdehyde. N-Acetylornithine + 2-Oxoglutarate <=> N-Acetyl-L-glutamate 5-semialdehyde + L-Glutamate (R02283, EC 2.6.1.11). Catalysed by acetylornithine/N-succinyldiaminopimelate aminotransferase: AcetOri_orf01588.
(R,R)-Butane-2,3-diol <=> (R)-Acetoin. (R,R)-Butane-2,3-diol + NAD+ <=> (R)-Acetoin + NADH + H+ (R02946, EC 1.1.1.4). Catalysed by meso-butanediol dehydrogenase / (S,S)-butanediol dehydrogenase / diacetyl reductase: AcetOri_orf02728.
(S,S)-Butane-2,3-diol <=> (S)-Acetoin. (S,S)-Butane-2,3-diol + NAD+ <=> (S)-Acetoin + NADH + H+ (R03707, EC 1.1.1.76). Catalysed by meso-butanediol dehydrogenase / (S,S)-butanediol dehydrogenase / diacetyl reductase: AcetOri_orf02728.
5-Phosphoribosylamine <=> 5'-Phosphoribosylglycinamide. ATP + 5-Phosphoribosylamine + Glycine <=> ADP + Orthophosphate + 5'-Phosphoribosylglycinamide (R04144, EC 6.3.4.13). Catalysed by phosphoribosylamine---glycine ligase: AcetOri_orf03056.
5'-Phosphoribosylglycinamide <=> 5'-Phosphoribosyl-N-formylglycinamide. 10-Formyltetrahydrofolate + 5'-Phosphoribosylglycinamide <=> Tetrahydrofolate + 5'-Phosphoribosyl-N-formylglycinamide (R04325, EC 2.1.2.2). Catalysed by phosphoribosylglycinamide formyltransferase 1: AcetOri_orf04887.
5'-Phosphoribosyl-N-formylglycinamide <=> 2-(Formamido)-N1-(5'-phosphoribosyl)acetamidine. ATP + 5'-Phosphoribosyl-N-formylglycinamide + L-Glutamine + H2O <=> ADP + Orthophosphate + 2-(Formamido)-N1-(5'-phosphoribosyl)acetamidine + L-Glutamate (R04463, EC 6.3.5.3). Catalysed by phosphoribosylformylglycinamidine synthase subunit PurS: AcetOri_orf00431; phosphoribosylformylglycinamidine synthase subunit PurQ / glutaminase: AcetOri_orf00428; phosphoribosylformylglycinamidine synthase subunit PurL: AcetOri_orf00427.
2-(Formamido)-N1-(5'-phosphoribosyl)acetamidine <=> Aminoimidazole ribotide. ATP + 2-(Formamido)-N1-(5'-phosphoribosyl)acetamidine <=> ADP + Orthophosphate + Aminoimidazole ribotide (R04208, EC 6.3.3.1). Catalysed by phosphoribosylformylglycinamidine cyclo-ligase: AcetOri_orf04891.
Aminoimidazole ribotide <=> 5-Carboxyamino-1-(5-phospho-D-ribosyl)imidazole. ATP + Aminoimidazole ribotide + HCO3- <=> ADP + Orthophosphate + 5-Carboxyamino-1-(5-phospho-D-ribosyl)imidazole (R07404, EC 6.3.4.18). Catalysed by 5-(carboxyamino)imidazole ribonucleotide synthase: AcetOri_orf00140.
5-Carboxyamino-1-(5-phospho-D-ribosyl)imidazole <=> 1-(5-Phospho-D-ribosyl)-5-amino-4-imidazolecarboxylate (R07405, EC 5.4.99.18). Catalysed by 5-(carboxyamino)imidazole ribonucleotide mutase: AcetOri_orf00142.
1-(5-Phospho-D-ribosyl)-5-amino-4-imidazolecarboxylate <=> 1-(5'-Phosphoribosyl)-5-amino-4-(N-succinocarboxamide)-imidazole. ATP + 1-(5-Phospho-D-ribosyl)-5-amino-4-imidazolecarboxylate + L-Aspartate <=> ADP + Orthophosphate + 1-(5'-Phosphoribosyl)-5-amino-4-(N-succinocarboxamide)-imidazole (R04591, EC 6.3.2.6). Catalysed by phosphoribosylaminoimidazole-succinocarboxamide synthase: AcetOri_orf00432.
1-(5'-Phosphoribosyl)-5-amino-4-(N-succinocarboxamide)-imidazole <=> 1-(5'-Phosphoribosyl)-5-amino-4-imidazolecarboxamide. 1-(5'-Phosphoribosyl)-5-amino-4-(N-succinocarboxamide)-imidazole <=> Fumarate + 1-(5'-Phosphoribosyl)-5-amino-4-imidazolecarboxamide (R04559, EC 4.3.2.2). Catalysed by adenylosuccinate lyase: AcetOri_orf00433.
1-(5'-Phosphoribosyl)-5-amino-4-imidazolecarboxamide <=> 1-(5'-Phosphoribosyl)-5-formamido-4-imidazolecarboxamide. 10-Formyltetrahydrofolate + 1-(5'-Phosphoribosyl)-5-amino-4-imidazolecarboxamide <=> Tetrahydrofolate + 1-(5'-Phosphoribosyl)-5-formamido-4-imidazolecarboxamide (R04560, EC 2.1.2.3). Catalysed by phosphoribosylaminoimidazolecarboxamide formyltransferase / IMP cyclohydrolase: AcetOri_orf02211.
2-Octaprenyl-6-methoxy-1,4-benzoquinone <=> 2-Octaprenyl-3-methyl-6-methoxy-1,4-benzoquinone. 2-Octaprenyl-6-methoxy-1,4-benzoquinone + S-Adenosyl-L-methionine <=> 2-Octaprenyl-3-methyl-6-methoxy-1,4-benzoquinone + S-Adenosyl-L-homocysteine (R04990). Catalysed by demethylmenaquinone methyltransferase / 2-methoxy-6-polyprenyl-1,4-benzoquinol methylase: AcetOri_orf00479, AcetOri_orf02572.
2-Octaprenyl-3-methyl-5-hydroxy-6-methoxy-1,4-benzoquinone <=> Ubiquinone-8. 2-Octaprenyl-3-methyl-5-hydroxy-6-methoxy-1,4-benzoquinone + S-Adenosyl-L-methionine <=> Ubiquinone-8 + S-Adenosyl-L-homocysteine (R05614, EC 2.1.1.64). Catalysed by 2-polyprenyl-6-hydroxyphenyl methylase / 3-demethylubiquinone-9 3-methyltransferase: AcetOri_orf00299.
Diplopterol <=> Squalene. Squalene + H2O <=> Diplopterol (R07323, EC 4.2.1.129). Catalysed by squalene-hopene/tetraprenyl-beta-curcumene cyclase: AcetOri_orf02407.
Ethanol <=> Acetaldehyde. Ethanol + Ubiquinone <=> Acetaldehyde + Ubiquinol (R09479, EC 1.1.5.5). Catalysed by alcohol dehydrogenase (quinone), dehydrogenase subunit: AcetOri_orf03230; alcohol dehydrogenase (quinone), cytochrome c subunit: AcetOri_orf03228, AcetOri_orf03917.
meso-2,3-Butanediol <=> (R)-Acetoin. meso-2,3-Butanediol + NAD+ <=> (R)-Acetoin + NADH + H+ (R10505, EC 1.1.1.-). Catalysed by meso-butanediol dehydrogenase / (S,S)-butanediol dehydrogenase / diacetyl reductase: AcetOri_orf02728.
UDP-glucose <=> D-Glucose 1-phosphate. UTP + D-Glucose 1-phosphate <=> Diphosphate + UDP-glucose (R00289, EC 2.7.7.9). Catalysed by UTP--glucose-1-phosphate uridylyltransferase: AcetOri_orf00290.
D-Fructose <=> D-Fructose 6-phosphate. ATP + D-Fructose <=> ADP + D-Fructose 6-phosphate (R00760, EC 2.7.1.4). Catalysed by fructokinase: AcetOri_orf00705.
UDP-glucose <=> alpha,alpha'-Trehalose 6-phosphate. UDP-glucose + alpha-D-Glucose 6-phosphate <=> UDP + alpha,alpha'-Trehalose 6-phosphate (R02737, EC 2.4.1.15). Catalysed by trehalose 6-phosphate synthase: AcetOri_orf02320.
alpha,alpha'-Trehalose 6-phosphate <=> alpha,alpha-Trehalose. alpha,alpha'-Trehalose 6-phosphate + H2O <=> alpha,alpha-Trehalose + Orthophosphate (R02778, EC 3.1.3.12). Catalysed by trehalose 6-phosphate phosphatase: AcetOri_orf02321.
Prephytoene diphosphate <=> all-trans-Phytoene + Diphosphate (R07270, EC 2.5.1.32). Catalysed by 15-cis-phytoene synthase: AcetOri_orf01221.
Enzyme N6-(dihydrolipoyl)lysine + NAD+ <=> Enzyme N6-(lipoyl)lysine + NADH + H+ (R07618, EC 1.8.1.4). Catalysed by dihydrolipoyl dehydrogenase: AcetOri_orf00445, AcetOri_orf01494.

[Other genes on the map]
AcetOri_orf04674: pyruvate, phosphate dikinase [K01006; EC 2.7.9.1]
AcetOri_orf04110: pyruvate decarboxylase [K01568; EC 4.1.1.1]
AcetOri_orf01120: phosphate acyltransferase [K03621; EC 2.3.1.274]

[Modules complete in this genome]
Valine/isoleucine biosynthesis, pyruvate => valine / 2-oxobutanoate => isoleucine (M00019)
Cysteine biosynthesis, serine => cysteine (M00021)
Shikimate pathway, phosphoenolpyruvate + erythrose-4P => chorismate (M00022)
Tryptophan biosynthesis, chorismate => tryptophan (M00023)
Threonine biosynthesis, aspartate => homoserine => threonine (M00018)
Leucine biosynthesis, 2-oxoisovalerate => 2-oxoisocaproate (M00432)
dTDP-L-Rha biosynthesis, Glc-1P => dTDP-L-Rha (M00793)

[Related pathways]
Glycolysis / Gluconeogenesis; Citrate cycle (TCA cycle); Pentose phosphate pathway; Ascorbate and aldarate metabolism; Mycolic acid biosynthesis; Ubiquinone and other terpenoid-quinone biosynthesis; Arginine biosynthesis; Purine metabolism; Alanine, aspartate and glutamate metabolism; Glycine, serine and threonine metabolism; Monobactam biosynthesis; Cysteine and methionine metabolism; Valine, leucine and isoleucine degradation; Valine, leucine and isoleucine biosynthesis; Lysine biosynthesis; Carbapenem biosynthesis; Histidine metabolism; Tryptophan metabolism; Phenylalanine, tyrosine and tryptophan biosynthesis; Novobiocin biosynthesis; Cyanoamino acid metabolism; Starch and sucrose metabolism; Streptomycin biosynthesis; Polyketide sugar unit biosynthesis; Acarbose and validamycin biosynthesis; Glycerophospholipid metabolism; Glyoxylate and dicarboxylate metabolism; Butanoate metabolism; Riboflavin metabolism; Pantothenate and CoA biosynthesis; Porphyrin metabolism; Terpenoid backbone biosynthesis; Carotenoid biosynthesis; Sesquiterpenoid and triterpenoid biosynthesis; Biosynthesis of various plant secondary metabolites
